A KEGG organism pathway
Organism: Streptomyces lydicus 103 (Prokaryotes > Bacteria > Actinomycetota > Streptomyces)
The steps and any description are KEGG's general ones. This genome's genes are matched to them by orthology.

[Reaction sequence 1 (genes listed for only part of it)]
1) dTDP-4-oxo-6-deoxy-D-glucose => dTDP-3,4-dioxo-2,6-dideoxy-D-glucose. dTDP-4-oxo-6-deoxy-D-glucose <=> dTDP-3,4-dioxo-2,6-dideoxy-D-glucose + H2O (R05518, EC 4.2.1.159). Catalysed by dTDP-4-dehydro-6-deoxy-alpha-D-glucopyranose 2,3-dehydratase: SL103_12590.
2) dTDP-3,4-dioxo-2,6-dideoxy-D-glucose => dTDP-4-oxo-2,6-dideoxy-D-glucose. dTDP-3,4-dioxo-2,6-dideoxy-D-glucose + NADPH + H+ <=> dTDP-4-oxo-2,6-dideoxy-D-glucose + NADP+ (R05526, EC 1.1.1.384). Catalysed by dTDP-3,4-didehydro-2,6-dideoxy-alpha-D-glucose 3-reductase: SL103_12595.
3) dTDP-4-oxo-2,6-dideoxy-D-glucose => dTDP-4-oxo-2,3,6-trideoxy-D-glucose. dTDP-4-oxo-2,6-dideoxy-D-glucose + Reduced ferredoxin + H+ <=> dTDP-4-oxo-2,3,6-trideoxy-D-glucose + H2O + Oxidized ferredoxin (R08930, EC 4.2.1.164). Catalysed by dTDP-4-dehydro-2,6-dideoxy-D-glucose 3-dehydratase: SL103_12605.
4) dTDP-4-oxo-2,3,6-trideoxy-D-glucose => dTDP-4-amino-2,3,4,6-tetradeoxy-D-glucose. Reaction R08931. No gene is listed for this step.
5) dTDP-4-amino-2,3,4,6-tetradeoxy-D-glucose => dTDP-D-forosamine. Reaction R08932. No gene is listed for this step.

[Reaction sequence 2 (genes listed for only part of it)]
1) D-Glucose 1-phosphate => dTDP-glucose. dTTP + D-Glucose 1-phosphate <=> Diphosphate + dTDP-glucose (R02328, EC 2.7.7.24). Catalysed by glucose-1-phosphate thymidylyltransferase: SL103_12545.
2) dTDP-glucose => dTDP-4-oxo-6-deoxy-D-glucose. dTDP-glucose <=> dTDP-4-oxo-6-deoxy-D-glucose + H2O (R06513, EC 4.2.1.46). Catalysed by dTDP-glucose 4,6-dehydratase: SL103_12550.
3) dTDP-4-oxo-6-deoxy-D-glucose => dTDP-4-dehydro-beta-L-rhamnose. Reaction R06514. No gene is listed for this step.
4) dTDP-4-dehydro-beta-L-rhamnose => dTDP-L-rhamnose. dTDP-L-rhamnose + NADP+ <=> dTDP-4-dehydro-beta-L-rhamnose + NADPH + H+ (R02777, EC 1.1.1.133). Catalysed by dTDP-4-dehydrorhamnose reductase: SL103_16840.

[Further reactions]
* dTDP-6-deoxy-beta-L-talose <=> dTDP-L-rhamnose (R10279, EC 5.1.3.25). Catalysed by dTDP-L-rhamnose 4-epimerase: SL103_18360.

[Compounds on the reference map, across all species]
D-Glucose 1-phosphate; dTDP-4-dehydro-beta-L-rhamnose; dTDP-glucose; dTDP-6-deoxy-beta-L-talose; dTDP-L-rhamnose; dTDP-4-amino-4,6-dideoxy-D-glucose; dTDP-D-glucuronate; dTDP-3,4-dioxo-2,6-dideoxy-D-glucose; dTDP-D-fucose; dTDP-4-dimethylamino-4,6-dideoxy-5-C-methyl-D-allose; dTDP-4-oxo-5-C-methyl-L-rhamnose; dTDP-4-amino-4,6-dideoxy-5-C-methyl-D-allose; dTDP-4-oxo-6-deoxy-D-glucose; dTDP-3-oxo-6-deoxy-D-glucose; dTDP-3-oxo-4,6-dideoxy-D-glucose; dTDP-3-amino-3,4,6-trideoxy-D-glucose; dTDP-D-desosamine; dTDP-6-deoxy-D-allose; dTDP-3-methyl-4-oxo-2,6-dideoxy-L-allose; dTDP-L-mycarose; Maltol; dTDP-L-megosamine; dTDP-L-olivose; dTDP-L-oleandrose; dTDP-4-oxo-2,6-dideoxy-D-glucose; dTDP-3-amino-3,6-dideoxy-D-glucose; dTDP-4-oxo-6-deoxy-D-allose; dTDP-4-oxo-2,6-dideoxy-L-mannose; dTDP-4-oxo-2,6-dideoxy-D-allose; dTDP-D-mycaminose; dTDP-3-amino-2,3,6-trideoxy-4-keto-D-glucose; dTDP-5-dimethyl-L-lyxose; dTDP-3-oxo-2,6-dideoxy-D-glucose; dTDP-2,6-dideoxy-D-kanosamine; dTDP-D-angolosamine; dTDP-4-oxo-2,3,6-trideoxy-D-glucose; dTDP-4-amino-2,3,4,6-tetradeoxy-D-glucose; dTDP-D-forosamine; dTDP-3-methyl-4-oxo-2,6-dideoxy-D-glucose; dTDP-3-amino-3,6-dideoxy-alpha-D-galactopyranose; dTDP-3-dimethylamino-3,6-dideoxy-alpha-D-galactopyranose; dTDP-3-dehydro-6-deoxy-alpha-D-galactopyranose; dTDP-3-acetamido-3,6-dideoxy-alpha-D-galactopyranose; dTDP-alpha-D-fucofuranose; dTDP-3-O-methyl-4-oxo-2,6-dideoxy-L-mannose; dTDP-3-N,N-dimethylamino-2,3,6-trideoxy-4-keto-D-glucose; dTDP-3-N,N-dimethylamino-4-oxo-2,3,6-trideoxy-L-allose; dTDP-4-hydroxyamino-4,6-dideoxy-alpha-D-glucose; dTDP-4-deoxy-4-thio-alpha-D-digitoxose; dTDP-3-O-methyl-beta-L-rhamnose; dTDP-4-oxo-alpha-D-xylose; dTDP-4-oxo-2-deoxy-alpha-D-pentos-2-ene; dTDP-4-oxo-2-deoxy-beta-L-xylose; dTDP-4-amino-2,4-dideoxy-beta-L-xylose; dTDP-4-methylamino-2,4-dideoxy-beta-L-xylose; dTDP-4-ethylamino-3-O-methyl-2,4-dideoxy-L-threo-pentopyranose; dTDP-3-methyl-4-oxo-alpha-D-ribopyranose; dTDP-madurosamine

Name of this pathway: Polyketide sugar unit biosynthesis - Streptomyces lydicus 103
KEGG pathway slc00523
Class: Metabolism > Metabolism of terpenoids and polyketides

[Related pathways]
* Novobiocin biosynthesis; Amino sugar and nucleotide sugar metabolism; Streptomycin biosynthesis; Biosynthesis of enediyne antibiotics
